# Metabolic pathways - Paracoccus pantotrophus (part 1 of 8)
KEGG pathway ppan01100
Organism: Paracoccus pantotrophus (Prokaryotes > Bacteria > Alphaproteobacteria > Paracoccus)
Derived from the reference map by orthology, which does not show that the pathway is active here.
Class: Pathway map

[Fatty acid biosynthesis, elongation (module M00083, complete in this genome)]
1) Acetyl-[acyl-carrier protein] + Malonyl-[acyl-carrier protein] <=> Acetoacetyl-[acp]. Acetyl-[acyl-carrier protein] + Malonyl-[acyl-carrier protein] <=> Acetoacetyl-[acp] + CO2 + Acyl-carrier protein (R04355, EC 2.3.1.179, 2.3.1.41). Catalysed by 3-oxoacyl-[acyl-carrier-protein] synthase I: fabB (ESD82_00470), ESD82_19415; 3-oxoacyl-[acyl-carrier-protein] synthase II: fabF (ESD82_00100).
2) Acetoacetyl-[acp] <=> (3R)-3-Hydroxybutanoyl-[acyl-carrier protein]. (3R)-3-Hydroxybutanoyl-[acyl-carrier protein] + NADP+ <=> Acetoacetyl-[acp] + NADPH + H+ (R04533, EC 1.1.1.100). Catalysed by 3-oxoacyl-[acyl-carrier protein] reductase: ESD82_04360, ESD82_08870, ESD82_10395, fabG (ESD82_15590), ESD82_19075.
3) (3R)-3-Hydroxybutanoyl-[acyl-carrier protein] <=> But-2-enoyl-[acyl-carrier protein]. (3R)-3-Hydroxybutanoyl-[acyl-carrier protein] <=> But-2-enoyl-[acyl-carrier protein] + H2O (R04428, EC 4.2.1.59). Catalysed by 3-hydroxyacyl-[acyl-carrier protein] dehydratase / trans-2-decenoyl-[acyl-carrier protein] isomerase: fabA (ESD82_00475); 3-hydroxyacyl-[acyl-carrier-protein] dehydratase: fabZ (ESD82_06250).
4) But-2-enoyl-[acyl-carrier protein] <=> Butyryl-[acp]. Butyryl-[acp] + NAD+ <=> But-2-enoyl-[acyl-carrier protein] + NADH + H+ (R04429, EC 1.3.1.9). Catalysed by enoyl-[acyl-carrier protein] reductase I: ESD82_00465, fabI (ESD82_13450). Alternatively: Butyryl-[acp] + NADP+ <=> But-2-enoyl-[acyl-carrier protein] + NADPH + H+ (R04430, EC 1.3.1.10). Catalysed by enoyl-[acyl-carrier protein] reductase I: ESD82_00465, fabI.
5) Butyryl-[acp] + Malonyl-[acyl-carrier protein] <=> 3-Oxohexanoyl-[acp]. Butyryl-[acp] + Malonyl-[acyl-carrier protein] <=> 3-Oxohexanoyl-[acp] + CO2 + Acyl-carrier protein (R04952, EC 2.3.1.179, 2.3.1.41). Catalysed by 3-oxoacyl-[acyl-carrier-protein] synthase I: fabB, ESD82_19415; 3-oxoacyl-[acyl-carrier-protein] synthase II: fabF.
6) 3-Oxohexanoyl-[acp] <=> (3R)-3-Hydroxyhexanoyl-[acyl-carrier protein]. (3R)-3-Hydroxyhexanoyl-[acyl-carrier protein] + NADP+ <=> 3-Oxohexanoyl-[acp] + NADPH + H+ (R04953, EC 1.1.1.100). Catalysed by 3-oxoacyl-[acyl-carrier protein] reductase: ESD82_04360, ESD82_08870, ESD82_10395, fabG, ESD82_19075.
7) (3R)-3-Hydroxyhexanoyl-[acyl-carrier protein] <=> trans-Hex-2-enoyl-[acp]. (3R)-3-Hydroxyhexanoyl-[acyl-carrier protein] <=> trans-Hex-2-enoyl-[acp] + H2O (R04954, EC 4.2.1.59). Catalysed by 3-hydroxyacyl-[acyl-carrier protein] dehydratase / trans-2-decenoyl-[acyl-carrier protein] isomerase: fabA; 3-hydroxyacyl-[acyl-carrier-protein] dehydratase: fabZ.
8) trans-Hex-2-enoyl-[acp] <=> Hexanoyl-[acp]. Hexanoyl-[acp] + NAD+ <=> trans-Hex-2-enoyl-[acp] + NADH + H+ (R04955, EC 1.3.1.9). Catalysed by enoyl-[acyl-carrier protein] reductase I: ESD82_00465, fabI. Alternatively: Hexanoyl-[acp] + NADP+ <=> trans-Hex-2-enoyl-[acp] + NADPH + H+ (R04956, EC 1.3.1.10). Catalysed by enoyl-[acyl-carrier protein] reductase I: ESD82_00465, fabI.
9) Hexanoyl-[acp] + Malonyl-[acyl-carrier protein] <=> 3-Oxooctanoyl-[acp]. Hexanoyl-[acp] + Malonyl-[acyl-carrier protein] <=> 3-Oxooctanoyl-[acp] + CO2 + Acyl-carrier protein (R04957, EC 2.3.1.179, 2.3.1.41). Catalysed by 3-oxoacyl-[acyl-carrier-protein] synthase I: fabB, ESD82_19415; 3-oxoacyl-[acyl-carrier-protein] synthase II: fabF.
10) 3-Oxooctanoyl-[acp] <=> (3R)-3-Hydroxyoctanoyl-[acyl-carrier protein]. (3R)-3-Hydroxyoctanoyl-[acyl-carrier protein] + NADP+ <=> 3-Oxooctanoyl-[acp] + NADPH + H+ (R04536, EC 1.1.1.100). Catalysed by 3-oxoacyl-[acyl-carrier protein] reductase: ESD82_04360, ESD82_08870, ESD82_10395, fabG, ESD82_19075.
11) (3R)-3-Hydroxyoctanoyl-[acyl-carrier protein] <=> trans-Oct-2-enoyl-[acp]. (3R)-3-Hydroxyoctanoyl-[acyl-carrier protein] <=> trans-Oct-2-enoyl-[acp] + H2O (R04537, EC 4.2.1.59). Catalysed by 3-hydroxyacyl-[acyl-carrier protein] dehydratase / trans-2-decenoyl-[acyl-carrier protein] isomerase: fabA; 3-hydroxyacyl-[acyl-carrier-protein] dehydratase: fabZ.
12) trans-Oct-2-enoyl-[acp] <=> Octanoyl-[acp]. Octanoyl-[acp] + NAD+ <=> trans-Oct-2-enoyl-[acp] + NADH + H+ (R04958, EC 1.3.1.9). Catalysed by enoyl-[acyl-carrier protein] reductase I: ESD82_00465, fabI. Alternatively: Octanoyl-[acp] + NADP+ <=> trans-Oct-2-enoyl-[acp] + NADPH + H+ (R04959, EC 1.3.1.10). Catalysed by enoyl-[acyl-carrier protein] reductase I: ESD82_00465, fabI.
13) Octanoyl-[acp] + Malonyl-[acyl-carrier protein] <=> 3-Oxodecanoyl-[acp]. Octanoyl-[acp] + Malonyl-[acyl-carrier protein] <=> 3-Oxodecanoyl-[acp] + CO2 + Acyl-carrier protein (R04960, EC 2.3.1.179, 2.3.1.41). Catalysed by 3-oxoacyl-[acyl-carrier-protein] synthase I: fabB, ESD82_19415; 3-oxoacyl-[acyl-carrier-protein] synthase II: fabF.
14) 3-Oxodecanoyl-[acp] <=> (3R)-3-Hydroxydecanoyl-[acyl-carrier protein]. (3R)-3-Hydroxydecanoyl-[acyl-carrier protein] + NADP+ <=> 3-Oxodecanoyl-[acp] + NADPH (R04534, EC 1.1.1.100). Catalysed by 3-oxoacyl-[acyl-carrier protein] reductase: ESD82_04360, ESD82_08870, ESD82_10395, fabG, ESD82_19075.
15) (3R)-3-Hydroxydecanoyl-[acyl-carrier protein] <=> trans-Dec-2-enoyl-[acp]. (3R)-3-Hydroxydecanoyl-[acyl-carrier protein] <=> trans-Dec-2-enoyl-[acp] + H2O (R04535, EC 4.2.1.59). Catalysed by 3-hydroxyacyl-[acyl-carrier protein] dehydratase / trans-2-decenoyl-[acyl-carrier protein] isomerase: fabA; 3-hydroxyacyl-[acyl-carrier-protein] dehydratase: fabZ.
16) trans-Dec-2-enoyl-[acp] <=> Decanoyl-[acp]. Decanoyl-[acp] + NAD+ <=> trans-Dec-2-enoyl-[acp] + NADH + H+ (R04961, EC 1.3.1.9). Catalysed by enoyl-[acyl-carrier protein] reductase I: ESD82_00465, fabI. Alternatively: Decanoyl-[acp] + NADP+ <=> trans-Dec-2-enoyl-[acp] + NADPH + H+ (R04962, EC 1.3.1.10). Catalysed by enoyl-[acyl-carrier protein] reductase I: ESD82_00465, fabI.
17) Decanoyl-[acp] + Malonyl-[acyl-carrier protein] <=> 3-Oxododecanoyl-[acp]. Decanoyl-[acp] + Malonyl-[acyl-carrier protein] <=> 3-Oxododecanoyl-[acp] + CO2 + Acyl-carrier protein (R04963, EC 2.3.1.179, 2.3.1.41). Catalysed by 3-oxoacyl-[acyl-carrier-protein] synthase I: fabB, ESD82_19415; 3-oxoacyl-[acyl-carrier-protein] synthase II: fabF.
18) 3-Oxododecanoyl-[acp] <=> (3R)-3-Hydroxydodecanoyl-[acyl-carrier protein]. (3R)-3-Hydroxydodecanoyl-[acyl-carrier protein] + NADP+ <=> 3-Oxododecanoyl-[acp] + NADPH + H+ (R04964, EC 1.1.1.100). Catalysed by 3-oxoacyl-[acyl-carrier protein] reductase: ESD82_04360, ESD82_08870, ESD82_10395, fabG, ESD82_19075.
19) (3R)-3-Hydroxydodecanoyl-[acyl-carrier protein] <=> trans-Dodec-2-enoyl-[acp]. (3R)-3-Hydroxydodecanoyl-[acyl-carrier protein] <=> trans-Dodec-2-enoyl-[acp] + H2O (R04965, EC 4.2.1.59). Catalysed by 3-hydroxyacyl-[acyl-carrier protein] dehydratase / trans-2-decenoyl-[acyl-carrier protein] isomerase: fabA; 3-hydroxyacyl-[acyl-carrier-protein] dehydratase: fabZ.
20) trans-Dodec-2-enoyl-[acp] <=> Dodecanoyl-[acyl-carrier protein]. Dodecanoyl-[acyl-carrier protein] + NAD+ <=> trans-Dodec-2-enoyl-[acp] + NADH + H+ (R04724, EC 1.3.1.9). Catalysed by enoyl-[acyl-carrier protein] reductase I: ESD82_00465, fabI. Alternatively: Dodecanoyl-[acyl-carrier protein] + NADP+ <=> trans-Dodec-2-enoyl-[acp] + NADPH + H+ (R04725, EC 1.3.1.10). Catalysed by enoyl-[acyl-carrier protein] reductase I: ESD82_00465, fabI.
21) Dodecanoyl-[acyl-carrier protein] + Malonyl-[acyl-carrier protein] <=> 3-Oxotetradecanoyl-[acp]. Dodecanoyl-[acyl-carrier protein] + Malonyl-[acyl-carrier protein] <=> 3-Oxotetradecanoyl-[acp] + CO2 + Acyl-carrier protein (R04726, EC 2.3.1.179, 2.3.1.41). Catalysed by 3-oxoacyl-[acyl-carrier-protein] synthase I: fabB, ESD82_19415; 3-oxoacyl-[acyl-carrier-protein] synthase II: fabF.
22) 3-Oxotetradecanoyl-[acp] <=> (3R)-3-Hydroxytetradecanoyl-[acyl-carrier protein]. (3R)-3-Hydroxytetradecanoyl-[acyl-carrier protein] + NADP+ <=> 3-Oxotetradecanoyl-[acp] + NADPH + H+ (R04566, EC 1.1.1.100). Catalysed by 3-oxoacyl-[acyl-carrier protein] reductase: ESD82_04360, ESD82_08870, ESD82_10395, fabG, ESD82_19075.
23) (3R)-3-Hydroxytetradecanoyl-[acyl-carrier protein] <=> trans-Tetradec-2-enoyl-[acp]. (3R)-3-Hydroxytetradecanoyl-[acyl-carrier protein] <=> trans-Tetradec-2-enoyl-[acp] + H2O (R04568, EC 4.2.1.59). Catalysed by 3-hydroxyacyl-[acyl-carrier protein] dehydratase / trans-2-decenoyl-[acyl-carrier protein] isomerase: fabA; 3-hydroxyacyl-[acyl-carrier-protein] dehydratase: fabZ.
24) trans-Tetradec-2-enoyl-[acp] <=> Tetradecanoyl-[acp]. Tetradecanoyl-[acp] + NAD+ <=> trans-Tetradec-2-enoyl-[acp] + NADH + H+ (R04966, EC 1.3.1.9). Catalysed by enoyl-[acyl-carrier protein] reductase I: ESD82_00465, fabI. Alternatively: Tetradecanoyl-[acp] + NADP+ <=> trans-Tetradec-2-enoyl-[acp] + NADPH + H+ (R04967, EC 1.3.1.10). Catalysed by enoyl-[acyl-carrier protein] reductase I: ESD82_00465, fabI.
25) Tetradecanoyl-[acp] + Malonyl-[acyl-carrier protein] <=> 3-Oxohexadecanoyl-[acp]. Tetradecanoyl-[acp] + Malonyl-[acyl-carrier protein] <=> 3-Oxohexadecanoyl-[acp] + CO2 + Acyl-carrier protein (R04968, EC 2.3.1.179, 2.3.1.41). Catalysed by 3-oxoacyl-[acyl-carrier-protein] synthase I: fabB, ESD82_19415; 3-oxoacyl-[acyl-carrier-protein] synthase II: fabF.
26) 3-Oxohexadecanoyl-[acp] <=> (3R)-3-Hydroxypalmitoyl-[acyl-carrier protein]. (3R)-3-Hydroxypalmitoyl-[acyl-carrier protein] + NADP+ <=> 3-Oxohexadecanoyl-[acp] + NADPH + H+ (R04543, EC 1.1.1.100). Catalysed by 3-oxoacyl-[acyl-carrier protein] reductase: ESD82_04360, ESD82_08870, ESD82_10395, fabG, ESD82_19075.
27) (3R)-3-Hydroxypalmitoyl-[acyl-carrier protein] <=> trans-Hexadec-2-enoyl-[acp]. (3R)-3-Hydroxypalmitoyl-[acyl-carrier protein] <=> trans-Hexadec-2-enoyl-[acp] + H2O (R04544, EC 4.2.1.59). Catalysed by 3-hydroxyacyl-[acyl-carrier protein] dehydratase / trans-2-decenoyl-[acyl-carrier protein] isomerase: fabA; 3-hydroxyacyl-[acyl-carrier-protein] dehydratase: fabZ.
28) trans-Hexadec-2-enoyl-[acp] <=> Hexadecanoyl-[acp]. Hexadecanoyl-[acp] + NAD+ <=> trans-Hexadec-2-enoyl-[acp] + NADH + H+ (R04969, EC 1.3.1.9). Catalysed by enoyl-[acyl-carrier protein] reductase I: ESD82_00465, fabI. Alternatively: Hexadecanoyl-[acp] + NADP+ <=> trans-Hexadec-2-enoyl-[acp] + NADPH + H+ (R04970, EC 1.3.1.10). Catalysed by enoyl-[acyl-carrier protein] reductase I: ESD82_00465, fabI.

[Ethylmalonyl pathway (module M00373, complete in this genome)]
1) Acetyl-CoA <=> Acetoacetyl-CoA. 2 Acetyl-CoA <=> CoA + Acetoacetyl-CoA (R00238, EC 2.3.1.9). Catalysed by acetyl-CoA C-acetyltransferase: ESD82_00115, ESD82_07330, ESD82_09930, ESD82_10370, ESD82_10765, ESD82_17305.
2) Acetoacetyl-CoA <=> (R)-3-Hydroxybutanoyl-CoA. (R)-3-Hydroxybutanoyl-CoA + NADP+ <=> Acetoacetyl-CoA + NADPH + H+ (R01977, EC 1.1.1.36). Catalysed by acetoacetyl-CoA reductase: ESD82_17310.
3) (R)-3-Hydroxybutanoyl-CoA <=> Crotonoyl-CoA. (R)-3-Hydroxybutanoyl-CoA <=> Crotonoyl-CoA + H2O (R03027, EC 4.2.1.55). Catalysed by 3-hydroxybutyryl-CoA dehydratase: ESD82_01365.
4) Crotonoyl-CoA <=> (2S)-Ethylmalonyl-CoA. (2S)-Ethylmalonyl-CoA + NADP+ <=> Crotonoyl-CoA + CO2 + NADPH + H+ (R09291, EC 1.3.1.85). Catalysed by crotonyl-CoA carboxylase/reductase: ccrA (ESD82_06425).
5) (2S)-Ethylmalonyl-CoA <=> (2R)-Ethylmalonyl-CoA (R09979, EC 5.1.99.1). Catalysed by methylmalonyl-CoA/ethylmalonyl-CoA epimerase: mce (ESD82_13195).
6) (2R)-Ethylmalonyl-CoA <=> (2S)-Methylsuccinyl-CoA (R09292, EC 5.4.99.63). Catalysed by ethylmalonyl-CoA mutase: ESD82_06405.
7) (2S)-Methylsuccinyl-CoA <=> 2-Methylfumaryl-CoA. (2S)-Methylsuccinyl-CoA + Electron-transferring flavoprotein <=> 2-Methylfumaryl-CoA + Reduced electron-transferring flavoprotein (R09293, EC 1.3.8.12). Catalysed by (2S)-methylsuccinyl-CoA dehydrogenase: ESD82_07180.
8) 2-Methylfumaryl-CoA <=> L-erythro-3-Methylmalyl-CoA. L-erythro-3-Methylmalyl-CoA <=> 2-Methylfumaryl-CoA + H2O (R05076, EC 4.2.1.148). Catalysed by 2-methylfumaryl-CoA hydratase: ESD82_12335.
9) L-erythro-3-Methylmalyl-CoA <=> Propanoyl-CoA + Glyoxylate. Propanoyl-CoA + Glyoxylate <=> L-erythro-3-Methylmalyl-CoA (R00934, EC 4.1.3.24). Catalysed by malyl-CoA/(S)-citramalyl-CoA lyase: ESD82_17880.
10) Glyoxylate <=> L-Malyl-CoA. L-Malyl-CoA <=> Acetyl-CoA + Glyoxylate (R00473, EC 4.1.3.24). Catalysed by malyl-CoA/(S)-citramalyl-CoA lyase: ESD82_17880.
11) L-Malyl-CoA <=> (S)-Malate. L-Malyl-CoA + H2O <=> (S)-Malate + CoA (R10612, EC 3.1.2.30). Catalysed by (3S)-malyl-CoA thioesterase: ESD82_12320.
12) From the product of step 9: Propanoyl-CoA <=> (S)-Methylmalonyl-CoA. ATP + Propanoyl-CoA + HCO3- <=> ADP + Orthophosphate + (S)-Methylmalonyl-CoA (R01859, EC 6.4.1.3). Catalysed by propionyl-CoA carboxylase alpha subunit: ESD82_01950; propionyl-CoA carboxylase beta subunit: ESD82_01975.
13) (S)-Methylmalonyl-CoA <=> (R)-Methylmalonyl-CoA. (R)-Methylmalonyl-CoA <=> (S)-Methylmalonyl-CoA (R02765, EC 5.1.99.1). Catalysed by methylmalonyl-CoA/ethylmalonyl-CoA epimerase: mce.
14) (R)-Methylmalonyl-CoA <=> Succinyl-CoA (R00833, EC 5.4.99.2). Catalysed by methylmalonyl-CoA mutase: scpA (ESD82_01930).

[Reductive pentose phosphate cycle (Calvin cycle) (module M00165, complete in this genome)]
1) CO2 + D-Ribulose 1,5-bisphosphate <=> 3-Phospho-D-glycerate. D-Ribulose 1,5-bisphosphate + CO2 + H2O <=> 2 3-Phospho-D-glycerate (R00024, EC 4.1.1.39). Catalysed by ribulose-bisphosphate carboxylase large chain: ESD82_15475; ribulose-bisphosphate carboxylase small chain: ESD82_15480.
2) 3-Phospho-D-glycerate <=> 3-Phospho-D-glyceroyl phosphate. ATP + 3-Phospho-D-glycerate <=> ADP + 3-Phospho-D-glyceroyl phosphate (R01512, EC 2.7.2.3). Catalysed by phosphoglycerate kinase: ESD82_05910.
3) 3-Phospho-D-glyceroyl phosphate <=> D-Glyceraldehyde 3-phosphate. D-Glyceraldehyde 3-phosphate + Orthophosphate + NAD+ <=> 3-Phospho-D-glyceroyl phosphate + NADH + H+ (R01061, EC 1.2.1.12). Catalysed by glyceraldehyde 3-phosphate dehydrogenase (phosphorylating): gap (ESD82_00375).
4) D-Glyceraldehyde 3-phosphate <=> Glycerone phosphate (R01015, EC 5.3.1.1). Catalysed by triosephosphate isomerase (TIM): ESD82_06025.
5) D-Glyceraldehyde 3-phosphate + Glycerone phosphate <=> D-Fructose 1,6-bisphosphate. D-Fructose 1,6-bisphosphate <=> Glycerone phosphate + D-Glyceraldehyde 3-phosphate (R01068, EC 4.1.2.13). Catalysed by fructose-bisphosphate aldolase, class II: ESD82_15470; fructose-bisphosphate aldolase, class I: ESD82_05900.
6) D-Fructose 1,6-bisphosphate <=> D-Fructose 6-phosphate. D-Fructose 1,6-bisphosphate + H2O <=> D-Fructose 6-phosphate + Orthophosphate (R00762, EC 3.1.3.11). Catalysed by fructose-1,6-bisphosphatase I: ESD82_15455; fructose-1,6-bisphosphatase II / sedoheptulose-1,7-bisphosphatase: glpX (ESD82_05670).
7) D-Fructose 6-phosphate + D-Glyceraldehyde 3-phosphate <=> D-Erythrose 4-phosphate + D-Xylulose 5-phosphate (R01067, EC 2.2.1.1). Catalysed by transketolase: tkt (ESD82_04465), ESD82_06970, ESD82_06975, tkt (ESD82_15465).
8) D-Erythrose 4-phosphate + Glycerone phosphate <=> Sedoheptulose 1,7-bisphosphate. Sedoheptulose 1,7-bisphosphate <=> Glycerone phosphate + D-Erythrose 4-phosphate (R01829, EC 4.1.2.13). Catalysed by fructose-bisphosphate aldolase, class II: ESD82_15470; fructose-bisphosphate aldolase, class I: ESD82_05900.
9) From the product of step 7: D-Erythrose 4-phosphate + D-Fructose 6-phosphate <=> Sedoheptulose 7-phosphate + D-Glyceraldehyde 3-phosphate. Sedoheptulose 7-phosphate + D-Glyceraldehyde 3-phosphate <=> D-Erythrose 4-phosphate + D-Fructose 6-phosphate (R08575, EC 2.2.1.2). Catalysed by transaldolase: fsa (ESD82_11760).
10) From the product of step 8: Sedoheptulose 1,7-bisphosphate <=> Sedoheptulose 7-phosphate. Sedoheptulose 1,7-bisphosphate + H2O <=> Sedoheptulose 7-phosphate + Orthophosphate (R01845, EC 3.1.3.11, 3.1.3.37). Catalysed by fructose-1,6-bisphosphatase II / sedoheptulose-1,7-bisphosphatase: glpX.
11) Sedoheptulose 7-phosphate + D-Glyceraldehyde 3-phosphate <=> D-Ribose 5-phosphate + D-Xylulose 5-phosphate (R01641, EC 2.2.1.1). Catalysed by transketolase: tkt, ESD82_06970, ESD82_06975.
12) D-Ribose 5-phosphate <=> D-Ribulose 5-phosphate (R01056, EC 5.3.1.6). Catalysed by ribose 5-phosphate isomerase A: rpiA (ESD82_01400), rpiA (ESD82_07585).
13) From the product of step 11: D-Xylulose 5-phosphate <=> D-Ribulose 5-phosphate. D-Ribulose 5-phosphate <=> D-Xylulose 5-phosphate (R01529, EC 5.1.3.1). Catalysed by ribulose-phosphate 3-epimerase: ESD82_11315.
14) D-Ribulose 5-phosphate <=> D-Ribulose 1,5-bisphosphate. ATP + D-Ribulose 5-phosphate <=> ADP + D-Ribulose 1,5-bisphosphate (R01523, EC 2.7.1.19). Catalysed by phosphoribulokinase: ESD82_15460.

[Pentose phosphate pathway (Pentose phosphate cycle) (module M00004, complete in this genome)]
1) beta-D-Glucose 6-phosphate <=> D-Glucono-1,5-lactone 6-phosphate. beta-D-Glucose 6-phosphate + NADP+ <=> D-Glucono-1,5-lactone 6-phosphate + NADPH + H+ (R02736, EC 1.1.1.363, 1.1.1.49). Catalysed by glucose-6-phosphate 1-dehydrogenase: zwf (ESD82_13895). Alternatively: beta-D-Glucose 6-phosphate + NAD+ <=> D-Glucono-1,5-lactone 6-phosphate + NADH + H+ (R10907, EC 1.1.1.363). Catalysed by glucose-6-phosphate 1-dehydrogenase: zwf.
2) D-Glucono-1,5-lactone 6-phosphate <=> 6-Phospho-D-gluconate. D-Glucono-1,5-lactone 6-phosphate + H2O <=> 6-Phospho-D-gluconate (R02035, EC 3.1.1.31). Catalysed by 6-phosphogluconolactonase: pgl (ESD82_13900).
3) 6-Phospho-D-gluconate <=> D-Ribulose 5-phosphate. 6-Phospho-D-gluconate + NADP+ <=> D-Ribulose 5-phosphate + CO2 + NADPH + H+ (R01528, EC 1.1.1.44). Catalysed by 6-phosphogluconate dehydrogenase: gndA (ESD82_20420). Alternatively: 6-Phospho-D-gluconate + NAD+ <=> D-Ribulose 5-phosphate + CO2 + NADH + H+ (R10221, EC 1.1.1.343). Catalysed by 6-phosphogluconate dehydrogenase: gndA.
4) D-Ribulose 5-phosphate <=> D-Xylulose 5-phosphate. Reaction R01529 (ESD82_11315), as in step 13 of module M00165.
5) From the product of step 3: D-Ribulose 5-phosphate <=> D-Ribose 5-phosphate. Reaction R01056 (rpiA), as in step 12 of module M00165.
6) D-Ribose 5-phosphate + D-Xylulose 5-phosphate <=> Sedoheptulose 7-phosphate + D-Glyceraldehyde 3-phosphate. Reaction R01641 (tkt, ESD82_06970, ESD82_06975), as in step 11 of module M00165.
7) Sedoheptulose 7-phosphate + D-Glyceraldehyde 3-phosphate <=> D-Erythrose 4-phosphate + D-Fructose 6-phosphate. Reaction R08575 (fsa), as in step 9 of module M00165.
8) D-Erythrose 4-phosphate + D-Xylulose 5-phosphate <=> D-Fructose 6-phosphate + D-Glyceraldehyde 3-phosphate. Reaction R01067 (tkt, ESD82_06970, ESD82_06975), as in step 7 of module M00165.
9) D-Fructose 6-phosphate <=> alpha-D-Glucose 6-phosphate. alpha-D-Glucose 6-phosphate <=> D-Fructose 6-phosphate (R13199, EC 5.3.1.9). Catalysed by glucose-6-phosphate isomerase: ESD82_13905.
10) alpha-D-Glucose 6-phosphate <=> beta-D-Glucose 6-phosphate (R02739, EC 5.3.1.9). Catalysed by glucose-6-phosphate isomerase: ESD82_13905.

[Valine/isoleucine biosynthesis, pyruvate => valine / 2-oxobutanoate => isoleucine (module M00019, complete in this genome)]
1) Pyruvate <=> (S)-2-Acetolactate. (S)-2-Acetolactate + CO2 <=> 2 Pyruvate (R00226, EC 2.2.1.6). Catalysed by acetolactate synthase I/II/III large subunit: ESD82_00945, ESD82_01075, ESD82_12675, ESD82_13240, ESD82_15870; acetolactate synthase I/III small subunit: ilvN (ESD82_13235).
2) (S)-2-Acetolactate <=> 3-Hydroxy-3-methyl-2-oxobutanoic acid (R05071, EC 1.1.1.86). Catalysed by ketol-acid reductoisomerase: ilvC (ESD82_14730).
3) 3-Hydroxy-3-methyl-2-oxobutanoic acid => (R)-2,3-Dihydroxy-3-methylbutanoate. (R)-2,3-Dihydroxy-3-methylbutanoate + NADP+ <=> 3-Hydroxy-3-methyl-2-oxobutanoic acid + NADPH + H+ (R04440, EC 1.1.1.86). Catalysed by ketol-acid reductoisomerase: ilvC.
- Alternative to steps 2-3: (S)-2-Acetolactate => (R)-2,3-Dihydroxy-3-methylbutanoate. (R)-2,3-Dihydroxy-3-methylbutanoate + NADP+ <=> (S)-2-Acetolactate + NADPH + H+ (R04439, EC 1.1.1.86). Catalysed by ketol-acid reductoisomerase: ilvC.
4) (R)-2,3-Dihydroxy-3-methylbutanoate <=> 3-Methyl-2-oxobutanoic acid. (R)-2,3-Dihydroxy-3-methylbutanoate <=> 3-Methyl-2-oxobutanoic acid + H2O (R04441, EC 4.2.1.9). Catalysed by dihydroxy-acid dehydratase: ilvD (ESD82_00250), ilvD (ESD82_14030).
5) 3-Methyl-2-oxobutanoic acid <=> L-Valine. L-Valine + 2-Oxoglutarate <=> 3-Methyl-2-oxobutanoic acid + L-Glutamate (R01214, EC 2.6.1.42). Catalysed by branched-chain amino acid aminotransferase: ESD82_11165.
6) New starting compound: 2-Oxobutanoate <=> (S)-2-Aceto-2-hydroxybutanoate. Pyruvate + 2-Oxobutanoate <=> (S)-2-Aceto-2-hydroxybutanoate + CO2 (R08648, EC 2.2.1.6). Catalysed by acetolactate synthase I/II/III large subunit: ESD82_00945, ESD82_01075, ESD82_12675, ESD82_13240, ESD82_15870; acetolactate synthase I/III small subunit: ilvN.
7) (S)-2-Aceto-2-hydroxybutanoate <=> (R)-3-Hydroxy-3-methyl-2-oxopentanoate (R05069, EC 1.1.1.86). Catalysed by ketol-acid reductoisomerase: ilvC.
8) (R)-3-Hydroxy-3-methyl-2-oxopentanoate => (R)-2,3-Dihydroxy-3-methylpentanoate. (R)-2,3-Dihydroxy-3-methylpentanoate + NADP+ <=> (R)-3-Hydroxy-3-methyl-2-oxopentanoate + NADPH + H+ (R05068, EC 1.1.1.86). Catalysed by ketol-acid reductoisomerase: ilvC.
9) (R)-2,3-Dihydroxy-3-methylpentanoate <=> (S)-3-Methyl-2-oxopentanoic acid. (R)-2,3-Dihydroxy-3-methylpentanoate <=> (S)-3-Methyl-2-oxopentanoic acid + H2O (R05070, EC 4.2.1.9). Catalysed by dihydroxy-acid dehydratase: ilvD.
10) (S)-3-Methyl-2-oxopentanoic acid <=> L-Isoleucine. L-Isoleucine + 2-Oxoglutarate <=> (S)-3-Methyl-2-oxopentanoic acid + L-Glutamate (R02199, EC 2.6.1.42). Catalysed by branched-chain amino acid aminotransferase: ESD82_11165.

[De novo purine biosynthesis, PRPP + glutamine => IMP (module M00048, complete in this genome)]
1) 5-Phospho-alpha-D-ribose 1-diphosphate + L-Glutamine <=> 5-Phosphoribosylamine. 5-Phosphoribosylamine + Diphosphate + L-Glutamate <=> L-Glutamine + 5-Phospho-alpha-D-ribose 1-diphosphate + H2O (R01072, EC 2.4.2.14). Catalysed by amidophosphoribosyltransferase: ESD82_04130.
2) 5-Phosphoribosylamine <=> 5'-Phosphoribosylglycinamide. ATP + 5-Phosphoribosylamine + Glycine <=> ADP + Orthophosphate + 5'-Phosphoribosylglycinamide (R04144, EC 6.3.4.13). Catalysed by phosphoribosylamine---glycine ligase: purD (ESD82_04680).
3) 5'-Phosphoribosylglycinamide <=> 5'-Phosphoribosyl-N-formylglycinamide. 10-Formyltetrahydrofolate + 5'-Phosphoribosylglycinamide <=> Tetrahydrofolate + 5'-Phosphoribosyl-N-formylglycinamide (R04325, EC 2.1.2.2). Catalysed by phosphoribosylglycinamide formyltransferase 1: ESD82_04815.
4) 5'-Phosphoribosyl-N-formylglycinamide <=> 2-(Formamido)-N1-(5'-phosphoribosyl)acetamidine. ATP + 5'-Phosphoribosyl-N-formylglycinamide + L-Glutamine + H2O <=> ADP + Orthophosphate + 2-(Formamido)-N1-(5'-phosphoribosyl)acetamidine + L-Glutamate (R04463, EC 6.3.5.3). Catalysed by phosphoribosylformylglycinamidine synthase subunit PurS: purS (ESD82_07280); phosphoribosylformylglycinamidine synthase subunit PurQ / glutaminase: purQ (ESD82_00615); phosphoribosylformylglycinamidine synthase subunit PurL: purL (ESD82_02810).
5) 2-(Formamido)-N1-(5'-phosphoribosyl)acetamidine <=> Aminoimidazole ribotide. ATP + 2-(Formamido)-N1-(5'-phosphoribosyl)acetamidine <=> ADP + Orthophosphate + Aminoimidazole ribotide (R04208, EC 6.3.3.1). Catalysed by phosphoribosylformylglycinamidine cyclo-ligase: ESD82_04820.
6) Aminoimidazole ribotide <=> 5-Carboxyamino-1-(5-phospho-D-ribosyl)imidazole. ATP + Aminoimidazole ribotide + HCO3- <=> ADP + Orthophosphate + 5-Carboxyamino-1-(5-phospho-D-ribosyl)imidazole (R07404, EC 6.3.4.18). Catalysed by 5-(carboxyamino)imidazole ribonucleotide synthase: ESD82_13080.
7) 5-Carboxyamino-1-(5-phospho-D-ribosyl)imidazole <=> 1-(5-Phospho-D-ribosyl)-5-amino-4-imidazolecarboxylate (R07405, EC 5.4.99.18). Catalysed by 5-(carboxyamino)imidazole ribonucleotide mutase: purE (ESD82_13075).
8) 1-(5-Phospho-D-ribosyl)-5-amino-4-imidazolecarboxylate <=> 1-(5'-Phosphoribosyl)-5-amino-4-(N-succinocarboxamide)-imidazole. ATP + 1-(5-Phospho-D-ribosyl)-5-amino-4-imidazolecarboxylate + L-Aspartate <=> ADP + Orthophosphate + 1-(5'-Phosphoribosyl)-5-amino-4-(N-succinocarboxamide)-imidazole (R04591, EC 6.3.2.6). Catalysed by phosphoribosylaminoimidazole-succinocarboxamide synthase: ESD82_07285.
9) 1-(5'-Phosphoribosyl)-5-amino-4-(N-succinocarboxamide)-imidazole <=> 1-(5'-Phosphoribosyl)-5-amino-4-imidazolecarboxamide. 1-(5'-Phosphoribosyl)-5-amino-4-(N-succinocarboxamide)-imidazole <=> Fumarate + 1-(5'-Phosphoribosyl)-5-amino-4-imidazolecarboxamide (R04559, EC 4.3.2.2). Catalysed by adenylosuccinate lyase: ESD82_00385.
10) 1-(5'-Phosphoribosyl)-5-amino-4-imidazolecarboxamide <=> 1-(5'-Phosphoribosyl)-5-formamido-4-imidazolecarboxamide. 10-Formyltetrahydrofolate + 1-(5'-Phosphoribosyl)-5-amino-4-imidazolecarboxamide <=> Tetrahydrofolate + 1-(5'-Phosphoribosyl)-5-formamido-4-imidazolecarboxamide (R04560, EC 2.1.2.3). Catalysed by phosphoribosylaminoimidazolecarboxamide formyltransferase / IMP cyclohydrolase: purH (ESD82_11015).
11) 1-(5'-Phosphoribosyl)-5-formamido-4-imidazolecarboxamide <=> IMP. IMP + H2O <=> 1-(5'-Phosphoribosyl)-5-formamido-4-imidazolecarboxamide (R01127, EC 3.5.4.10). Catalysed by phosphoribosylaminoimidazolecarboxamide formyltransferase / IMP cyclohydrolase: purH.

[Cobalamin biosynthesis, aerobic, uroporphyrinogen III => precorrin 2 => cobyrinate a,c-diamide (module M00925, complete in this genome)]
1) Uroporphyrinogen III <=> Precorrin 2. 2 S-Adenosyl-L-methionine + Uroporphyrinogen III <=> 2 S-Adenosyl-L-homocysteine + Precorrin 2 (R03194, EC 2.1.1.107). Catalysed by uroporphyrin-III C-methyltransferase: cobA (ESD82_11410), cobA (ESD82_11815).
2) Precorrin 2 <=> Precorrin 3A. S-Adenosyl-L-methionine + Precorrin 2 <=> S-Adenosyl-L-homocysteine + Precorrin 3A + H+ (R03948, EC 2.1.1.130). Catalysed by precorrin-2/cobalt-factor-2 C20-methyltransferase: ESD82_11575.
3) Precorrin 3A <=> Precorrin 3B. Precorrin 3A + Oxygen + NADH + H+ <=> Precorrin 3B + NAD+ + H2O (R05217, EC 1.14.13.83). Catalysed by precorrin-3B synthase: ESD82_11585.
4) Precorrin 3B <=> Precorrin 4. S-Adenosyl-L-methionine + Precorrin 3B <=> S-Adenosyl-L-homocysteine + Precorrin 4 (R05180, EC 2.1.1.131). Catalysed by precorrin-3B C17-methyltransferase / cobalt-factor III methyltransferase: cobJ (ESD82_11570).
5) Precorrin 4 <=> Precorrin 5. S-Adenosyl-L-methionine + Precorrin 4 <=> S-Adenosyl-L-homocysteine + Precorrin 5 (R05181, EC 2.1.1.133). Catalysed by precorrin-4/cobalt-precorrin-4 C11-methyltransferase: cobM (ESD82_11550).
6) Precorrin 5 <=> Precorrin 6X. Precorrin 6X + Acetate + S-Adenosyl-L-homocysteine <=> Precorrin 5 + S-Adenosyl-L-methionine + H2O (R05219, EC 2.1.1.152). Catalysed by precorrin-6A synthase: ESD82_11540.
7) Precorrin 6X <=> Precorrin 6Y. Precorrin 6Y + NADP+ <=> Precorrin 6X + NADPH + H+ (R05150, EC 1.3.1.54). Catalysed by precorrin-6A/cobalt-precorrin-6A reductase: ESD82_11565.
8) Precorrin 6Y <=> Precorrin 8X. 2 S-Adenosyl-L-methionine + Precorrin 6Y <=> 2 S-Adenosyl-L-homocysteine + Precorrin 8X + CO2 (R05149, EC 2.1.1.132). Catalysed by precorrin-6B C5,15-methyltransferase / cobalt-precorrin-6B C5,C15-methyltransferase: cbiE (ESD82_11560).
9) Precorrin 8X <=> Hydrogenobyrinate (R05177, EC 5.4.99.61). Catalysed by precorrin-8X/cobalt-precorrin-8 methylmutase: ESD82_11580.
10) Hydrogenobyrinate <=> Hydrogenobyrinate a,c diamide. Hydrogenobyrinate + 2 L-Glutamine + 2 ATP + 2 H2O <=> Hydrogenobyrinate a,c diamide + 2 Orthophosphate + 2 L-Glutamate + 2 ADP (R05224, EC 6.3.5.9). Catalysed by cobyrinic acid a,c-diamide synthase: ESD82_11545.
11) Hydrogenobyrinate a,c diamide <=> Cob(II)yrinate a,c diamide. Hydrogenobyrinate a,c diamide + Cobalt ion + ATP + H2O <=> Cob(II)yrinate a,c diamide + Orthophosphate + ADP + H+ (R05227, EC 6.6.1.2). Catalysed by cobaltochelatase CobN: cobN (ESD82_11590); cobaltochelatase CobS: cobS (ESD82_13140); cobaltochelatase CobT: cobT (ESD82_13130).

[Glycolysis (Embden-Meyerhof pathway), glucose => pyruvate (module M00001, complete in this genome)]
1) alpha-D-Glucose <=> alpha-D-Glucose 6-phosphate. ATP + alpha-D-Glucose <=> ADP + alpha-D-Glucose 6-phosphate (R01786, EC 2.7.1.2). Catalysed by glucokinase: ESD82_10850.
2) alpha-D-Glucose 6-phosphate <=> D-Fructose 6-phosphate. Reaction R13199 (ESD82_13905), as in step 9 of module M00004.
3) D-Fructose 6-phosphate <=> D-Fructose 1,6-bisphosphate. ATP + D-Fructose 6-phosphate <=> ADP + D-Fructose 1,6-bisphosphate (R00756, EC 2.7.1.11). Catalysed by 6-phosphofructokinase 2: ESD82_13725.
4) D-Fructose 1,6-bisphosphate <=> Glycerone phosphate + D-Glyceraldehyde 3-phosphate. Reaction R01068 (ESD82_15470, ESD82_05900), as in step 5 of module M00165.
5) Glycerone phosphate <=> D-Glyceraldehyde 3-phosphate. Reaction R01015 (ESD82_06025), as in step 4 of module M00165.
6) D-Glyceraldehyde 3-phosphate <=> 3-Phospho-D-glyceroyl phosphate. Reaction R01061 (gap), as in step 3 of module M00165.
7) 3-Phospho-D-glyceroyl phosphate <=> 3-Phospho-D-glycerate. Reaction R01512 (ESD82_05910), as in step 2 of module M00165.
8) 3-Phospho-D-glycerate <=> 2-Phospho-D-glycerate. 2-Phospho-D-glycerate <=> 3-Phospho-D-glycerate (R01518, EC 5.4.2.12). Catalysed by 2,3-bisphosphoglycerate-independent phosphoglycerate mutase: ESD82_11725.
9) 2-Phospho-D-glycerate <=> Phosphoenolpyruvate. 2-Phospho-D-glycerate <=> Phosphoenolpyruvate + H2O (R00658, EC 4.2.1.11). Catalysed by enolase 1/2/3: ESD82_04060.
10) Phosphoenolpyruvate <=> Pyruvate. ATP + Pyruvate <=> ADP + Phosphoenolpyruvate (R00200, EC 2.7.1.40). Catalysed by pyruvate kinase: pyk (ESD82_18590).

[Lysine biosynthesis, succinyl-DAP pathway, aspartate => lysine (module M00016, complete in this genome)]
1) L-Aspartate <=> 4-Phospho-L-aspartate. ATP + L-Aspartate <=> ADP + 4-Phospho-L-aspartate (R00480, EC 2.7.2.4). Catalysed by aspartate kinase: ESD82_13485.
2) 4-Phospho-L-aspartate <=> L-Aspartate 4-semialdehyde. L-Aspartate 4-semialdehyde + Orthophosphate + NADP+ <=> 4-Phospho-L-aspartate + NADPH + H+ (R02291, EC 1.2.1.11). Catalysed by aspartate-semialdehyde dehydrogenase: ESD82_21610.
3) L-Aspartate 4-semialdehyde <=> (2S,4S)-4-Hydroxy-2,3,4,5-tetrahydrodipicolinate. L-Aspartate 4-semialdehyde + Pyruvate <=> (2S,4S)-4-Hydroxy-2,3,4,5-tetrahydrodipicolinate + H2O (R10147, EC 4.3.3.7). Catalysed by 4-hydroxy-tetrahydrodipicolinate synthase: ESD82_06570, dapA (ESD82_08895), ESD82_15780, ESD82_18340, ESD82_20700.
4) (2S,4S)-4-Hydroxy-2,3,4,5-tetrahydrodipicolinate <=> 2,3,4,5-Tetrahydrodipicolinate. 2,3,4,5-Tetrahydrodipicolinate + NAD+ + H2O <=> (2S,4S)-4-Hydroxy-2,3,4,5-tetrahydrodipicolinate + NADH + H+ (R04198, EC 1.17.1.8). Catalysed by 4-hydroxy-tetrahydrodipicolinate reductase: ESD82_21495. Alternatively: 2,3,4,5-Tetrahydrodipicolinate + NADP+ + H2O <=> (2S,4S)-4-Hydroxy-2,3,4,5-tetrahydrodipicolinate + NADPH + H+ (R04199, EC 1.17.1.8). Catalysed by 4-hydroxy-tetrahydrodipicolinate reductase: ESD82_21495.
5) 2,3,4,5-Tetrahydrodipicolinate <=> N-Succinyl-2-L-amino-6-oxoheptanedioate. Succinyl-CoA + 2,3,4,5-Tetrahydrodipicolinate + H2O <=> CoA + N-Succinyl-2-L-amino-6-oxoheptanedioate (R04365, EC 2.3.1.117). Catalysed by 2,3,4,5-tetrahydropyridine-2,6-dicarboxylate N-succinyltransferase: dapD (ESD82_11685).
6) N-Succinyl-2-L-amino-6-oxoheptanedioate <=> N-Succinyl-LL-2,6-diaminoheptanedioate. N-Succinyl-LL-2,6-diaminoheptanedioate + 2-Oxoglutarate <=> N-Succinyl-2-L-amino-6-oxoheptanedioate + L-Glutamate (R04475, EC 2.6.1.17). Catalysed by acetylornithine/N-succinyldiaminopimelate aminotransferase: ESD82_17400.
7) N-Succinyl-LL-2,6-diaminoheptanedioate <=> LL-2,6-Diaminoheptanedioate. N-Succinyl-LL-2,6-diaminoheptanedioate + H2O <=> Succinate + LL-2,6-Diaminoheptanedioate (R02734, EC 3.5.1.18). Catalysed by succinyl-diaminopimelate desuccinylase: ESD82_06315, dapE (ESD82_07190).
8) LL-2,6-Diaminoheptanedioate <=> meso-2,6-Diaminoheptanedioate (R02735, EC 5.1.1.7). Catalysed by diaminopimelate epimerase: ESD82_19825.
9) meso-2,6-Diaminoheptanedioate <=> L-Lysine. meso-2,6-Diaminoheptanedioate <=> L-Lysine + CO2 (R00451, EC 4.1.1.20). Catalysed by diaminopimelate decarboxylase: ESD82_04540, lysA (ESD82_17275).

[Cobalamin biosynthesis, cobyrinate a,c-diamide => cobalamin (module M00122, complete in this genome)]
1) Cob(II)yrinate a,c diamide <=> Adenosyl cobyrinate a,c diamide. 2 ATP + 2 Cob(II)yrinate a,c diamide + [Reduced NADPH---hemoprotein reductase] <=> 2 Triphosphate + 2 Adenosyl cobyrinate a,c diamide + [Oxidized NADPH---hemoprotein reductase] (R12184, EC 2.5.1.17). Catalysed by cob(I)alamin adenosyltransferase: ESD82_11505; cob(I)alamin adenosyltransferase: cobO (ESD82_11605).
2) Adenosyl cobyrinate a,c diamide <=> Adenosyl cobyrinate hexaamide. Adenosyl cobyrinate a,c diamide + 4 L-Glutamine + 4 ATP + 4 H2O <=> Adenosyl cobyrinate hexaamide + 4 L-Glutamate + 4 Orthophosphate + 4 ADP (R05225, EC 6.3.5.10). Catalysed by adenosylcobyric acid synthase: ESD82_02100.
